cerevisiaeMod1accoa (notblank/Sacaromises-B-and-C): Anaplerotic Reactions
Organism: Saccharomyces cerevisiae S288C
9 reactions and 9 genes.
The model file names no subsystems; reactions are grouped by the subsystem or pathway that their identifiers have in BiGG, VMH, KEGG or MetaCyc, so a group may be only a fragment of its pathway.

1. Isocitrate lyase (ICL), EC 4.1.3.1
   Isocitrate => Glyoxylate + Succinate  (cytosol)
   Genes: ICL1

2. Malate synthase (MALS), EC 2.3.3.9
   Acetyl-CoA + Glyoxylate + H2O => Coenzyme A + H+ + L-Malate  (cytosol)
   Genes: DAL7 or MLS1

3. Malic enzyme (ME2), EC 1.1.1.40
   L-Malate + Nicotinamide adenine dinucleotide phosphate <=> CO2 + Nicotinamide adenine dinucleotide phosphate - reduced + Pyruvate  (cytosol)
   Genes: RtME

4. Malate synthase (MALSp), EC 2.3.3.9
   Acetyl-CoA + Glyoxylate + H2O => Coenzyme A + H+ + L-Malate  (peroxisome/glyoxysome)
   Genes: DAL7 or MLS1

5. 2 methylcitrate synthase (MCITSm), EC 2.3.3.5
   H2O + Oxaloacetate + Propanoyl-CoA => 2-Methylcitrate + Coenzyme A + H+  (mitochondria)
   Genes: CIT3

6. Aconitase  mitochondrial (ACONT3m)
   2-Methylcitrate <=> Methylisocitrate  (mitochondria)
   Genes: PDH1

7. Methylisocitrate lyase (MCITL2m), EC 4.1.3.30
   Methylisocitrate => Pyruvate + Succinate  (mitochondria)
   Genes: ICL2

8. Inorganic diphosphatase (PPA), EC 3.6.1.1
   H2O + Diphosphate => H+ + 2 Phosphate  (cytosol)
   Genes: IPP1

9. Phosphoenolpyruvate carboxykinase (PPCK), EC 4.1.1.49
   ATP + Oxaloacetate => ADP + CO2 + Phosphoenolpyruvate  (cytosol)
   Genes: PCK1